Taurine and hypotaurine metabolism - Burkholderia thailandensis USAMRU Malaysia #20
KEGG pathway bthm00430
Organism: Burkholderia thailandensis USAMRU Malaysia #20 (Prokaryotes > Bacteria > Betaproteobacteria > Burkholderia)
The steps and any description are KEGG's general ones. This genome's genes are matched to them by orthology.
Only part of this genome's gene assignments is listed here.
Class: Metabolism > Metabolism of other amino acids

[Phosphate acetyltransferase-acetate kinase pathway, acetyl-CoA => acetate (module M00579, complete in this genome)]
Step 1: Acetyl-CoA <=> Acetyl phosphate. Acetyl-CoA + Orthophosphate <=> CoA + Acetyl phosphate (R00230, EC 2.3.1.8). Catalysed by phosphate acetyltransferase: BTRA_5470.
Step 2: Acetyl phosphate <=> Acetate. ATP + Acetate <=> ADP + Acetyl phosphate (R00315, EC 2.7.2.1). Catalysed by acetate kinase: ackA (BTRA_5469).

[Further reactions]
- Taurine => 5-L-Glutamyl-taurine. (5-L-Glutamyl)-peptide + Taurine <=> Peptide + 5-L-Glutamyl-taurine (R01687, EC 2.3.2.2). Catalysed by gamma-glutamyltranspeptidase / glutathione hydrolase: BTRA_190, BTRA_3440, ggt (BTRA_4498).
- Taurine => Aminoacetaldehyde + Sulfite. Taurine + 2-Oxoglutarate + Oxygen <=> Sulfite + Aminoacetaldehyde + Succinate + CO2 (R05320, EC 1.14.11.17). Catalysed by taurine dioxygenase: tauD (BTRA_3579).
- L-Alanine <=> Pyruvate. L-Alanine + NAD+ + H2O <=> Pyruvate + Ammonia + NADH + H+ (R00396, EC 1.4.1.1). Catalysed by alanine dehydrogenase: ald (BTRA_3705).

[Modules complete in this genome]
- Phosphate acetyltransferase-acetate kinase pathway, acetyl-CoA => acetate (M00579)
